One subsystem of EMBL GEMs Clostridium stercorarium subsp stercorarium DSM 8532, a genome-scale metabolic model of Clostridium stercorarium subsp stercorarium DSM 8532: 8 reactions and 11 genes.
The model file names no subsystems; reactions are grouped by the subsystem or pathway that their identifiers have in BiGG, VMH, KEGG or MetaCyc, so a group may be only a fragment of its pathway.

- Fumarate + H2O <=> L-Malate in the cytosol. Fumarase (EC 4.2.1.2), encoded by WP_015358847.1 and WP_015358924.1.
- L-Malate + NAD+ <=> H+ + NADH + Oxaloacetate in the cytosol. Malate dehydrogenase (EC 1.1.1.37), encoded by WP_015359551.1 or WP_015359768.1 or WP_015360347.1.
- Acetyl-CoA + H2O + Oxaloacetate => Citrate + CoA + H+ in the cytosol. Citrate synthase (EC 2.3.3.3), encoded by WP_015358827.1 or WP_015359991.1.
- Citrate <=> Isocitrate in the cytosol. Aconitase (EC 4.2.1.3), encoded by WP_015484911.1.
- Cis-Aconitate + H2O <=> Isocitrate in the cytosol. Aconitase (half-reaction B, Isocitrate hydro-lyase) (EC 4.2.1.3), encoded by WP_015484911.1.
- Isocitrate + NADP+ <=> 2-Oxoglutarate + CO2 + NADPH in the cytosol. Isocitrate dehydrogenase (NADP) (EC 1.1.1.42), encoded by WP_015358465.1.
- Citrate <=> Cis-Aconitate + H2O in the cytosol. Aconitase (half-reaction A, Citrate hydro-lyase) (EC 4.2.1.3), encoded by WP_015484911.1.
- FADH2 + Fumarate => FAD + Succinate in the cytosol. Succinate dehydrogenase (EC 1.3.5.1), encoded by WP_015357770.1 or WP_015357773.1.

Genes: WP_015484911.1, WP_015358827.1, WP_015359991.1, WP_015358847.1, WP_015358924.1, WP_015358465.1, WP_015359551.1, WP_015359768.1, WP_015360347.1, WP_015357770.1, WP_015357773.1

Subsystem: Citric Acid Cycle